Histidine metabolism - Staphylococcus aureus subsp. aureus JH9 (MRSA/VISA)
KEGG pathway saj00340
Organism: Staphylococcus aureus subsp. aureus JH9 (MRSA/VISA) (Prokaryotes > Bacteria > Bacilli > Staphylococcus)
Genes are placed on KEGG's reference pathway by orthology. The organism may not use every step.
Class: Metabolism > Amino acid metabolism

Histidine degradation, histidine => N-formiminoglutamate => glutamate (module M00045, complete in this genome):
Step 1: L-Histidine => Urocanate. L-Histidine <=> Urocanate + Ammonia (R01168, EC 4.3.1.3). Catalysed by histidine ammonia-lyase: SaurJH9_0008.
Step 2: Urocanate => 4-Imidazolone-5-propanoate. 4-Imidazolone-5-propanoate <=> Urocanate + H2O (R02914, EC 4.2.1.49). Catalysed by urocanate hydratase: SaurJH9_2356.
Step 3: 4-Imidazolone-5-propanoate => N-Formimino-L-glutamate. 4-Imidazolone-5-propanoate + H2O <=> N-Formimino-L-glutamate (R02288, EC 3.5.2.7). Catalysed by imidazolonepropionase: SaurJH9_2355.
Step 4: N-Formimino-L-glutamate => N-Formyl-L-glutamate. Reaction R02286. No gene is listed for this step.
Step 5: N-Formyl-L-glutamate => L-Glutamate. Reaction R00525. No gene is listed for this step.
- Alternative to steps 4-5: N-Formimino-L-glutamate => L-Glutamate. N-Formimino-L-glutamate + H2O <=> L-Glutamate + Formamide (R02285, EC 3.5.3.8). Catalysed by formiminoglutamase: SaurJH9_2359.

Histidine biosynthesis, PRPP => histidine (module M00026, partly present):
Step 1: 5-Phospho-alpha-D-ribose 1-diphosphate <=> 1-(5-Phospho-D-ribosyl)-ATP. 1-(5-Phospho-D-ribosyl)-ATP + Diphosphate <=> ATP + 5-Phospho-alpha-D-ribose 1-diphosphate (R01071, EC 2.4.2.17). Catalysed by ATP phosphoribosyltransferase: SaurJH9_2703.
Step 2: 1-(5-Phospho-D-ribosyl)-ATP => Phosphoribosyl-AMP. 1-(5-Phospho-D-ribosyl)-ATP + H2O <=> Phosphoribosyl-AMP + Diphosphate (R04035, EC 3.6.1.31). Catalysed by phosphoribosyl-AMP cyclohydrolase / phosphoribosyl-ATP pyrophosphohydrolase: SaurJH9_2696.
Step 3: Phosphoribosyl-AMP => 5-(5-Phospho-D-ribosylaminoformimino)-1-(5-phosphoribosyl)-imidazole-4-carboxamide. Phosphoribosyl-AMP + H2O <=> 5-(5-Phospho-D-ribosylaminoformimino)-1-(5-phosphoribosyl)-imidazole-4-carboxamide (R04037, EC 3.5.4.19). Catalysed by phosphoribosyl-AMP cyclohydrolase / phosphoribosyl-ATP pyrophosphohydrolase: SaurJH9_2696.
Step 4: 5-(5-Phospho-D-ribosylaminoformimino)-1-(5-phosphoribosyl)-imidazole-4-carboxamide <=> N-(5'-Phospho-D-1'-ribulosylformimino)-5-amino-1-(5''-phospho-D-ribosyl)-4-imidazolecarboxamide (R04640, EC 5.3.1.16). Catalysed by phosphoribosylformimino-5-aminoimidazole carboxamide ribotide isomerase: SaurJH9_2698.
Step 5: N-(5'-Phospho-D-1'-ribulosylformimino)-5-amino-1-(5''-phospho-D-ribosyl)-4-imidazolecarboxamide => D-erythro-1-(Imidazol-4-yl)glycerol 3-phosphate. N-(5'-Phospho-D-1'-ribulosylformimino)-5-amino-1-(5''-phospho-D-ribosyl)-4-imidazolecarboxamide + L-Glutamine <=> D-erythro-1-(Imidazol-4-yl)glycerol 3-phosphate + 1-(5'-Phosphoribosyl)-5-amino-4-imidazolecarboxamide + L-Glutamate (R04558, EC 4.3.2.10). Catalysed by imidazole glycerol-phosphate synthase subunit HisF: SaurJH9_2697; imidazole glycerol-phosphate synthase subunit HisH: SaurJH9_2699.
Step 6: D-erythro-1-(Imidazol-4-yl)glycerol 3-phosphate => 3-(Imidazol-4-yl)-2-oxopropyl phosphate. D-erythro-1-(Imidazol-4-yl)glycerol 3-phosphate <=> 3-(Imidazol-4-yl)-2-oxopropyl phosphate + H2O (R03457, EC 4.2.1.19). Catalysed by imidazoleglycerol-phosphate dehydratase: SaurJH9_2700.
Step 7: 3-(Imidazol-4-yl)-2-oxopropyl phosphate <=> L-Histidinol phosphate. L-Histidinol phosphate + 2-Oxoglutarate <=> 3-(Imidazol-4-yl)-2-oxopropyl phosphate + L-Glutamate (R03243, EC 2.6.1.9). Catalysed by histidinol-phosphate aminotransferase: SaurJH9_0747, SaurJH9_2701.
Step 8: L-Histidinol phosphate => L-Histidinol. Reaction R03013. No gene is listed for this step.
Step 9: L-Histidinol => L-Histidinal. L-Histidinol + NAD+ <=> L-Histidinal + NADH + H+ (R03012, EC 1.1.1.23). Catalysed by histidinol dehydrogenase: SaurJH9_2702.
Step 10: L-Histidinal => L-Histidine. L-Histidinal + H2O + NAD+ <=> L-Histidine + NADH + H+ (R01163, EC 1.1.1.23). Catalysed by histidinol dehydrogenase: SaurJH9_2702.

Further reactions:
- Imidazole-4-acetaldehyde => Imidazole-4-acetate. Imidazole-4-acetaldehyde + NAD+ + H2O <=> Imidazole-4-acetate + NADH + H+ (R04065, EC 1.2.1.3). Catalysed by aldehyde dehydrogenase (NAD+): SaurJH9_0153, SaurJH9_2158.

Modules complete in this genome:
- Histidine degradation, histidine => N-formiminoglutamate => glutamate (M00045)
